iCZ870_CGXII (zhangxinyuya/ecCZ870): Nicotinate and nicotinamide metabolism
Organism: an organism or community that the file does not name
19 reactions and 14 genes.
The model file names no subsystems; reactions are grouped by the subsystem or pathway that their identifiers have in BiGG, VMH, KEGG or MetaCyc, so a group may be only a fragment of its pathway.

reaction | equation | compartment | EC | gene rule | PMID
NAD+ phosphohydrolase | H2O + NAD => AMP + 2 H+ + Nicotinamide ribonucleotide | cytosol | 3.6.1.22 | CEY17_RS04180 | -
ATP:nicotinamide-nucleotide adenylyltransferase | ATP + Nicotinamide ribonucleotide <=> NAD + PPi | cytosol | 2.7.7.1 | CEY17_RS03995 or nadD | -
Nicotinamide-D-ribonucleotide amidohydrolase | H2O + Nicotinamide ribonucleotide => NH3 + Nicotinate ribonucleotide | cytosol | 3.5.1.42 | CEY17_RS09325 | -
Nicotinate D-ribonucleotide:diphosphate phosphoribosyltransferase | PPi + Nicotinate ribonucleotide <=> PRPP + Niacin | cytosol | 2.4.2.11 | CEY17_RS12825 | -
Nicotinate-nucleotide:pyrophosphate phosphoribosyltransferase (carboxylating) | H+ + PRPP + Quinolinate => CO2 + PPi + Nicotinate ribonucleotide | cytosol | 2.4.2.19 | nadC | -
ATP:nicotinamide-nucleotide adenylyltransferase | ATP + Nicotinate ribonucleotide => PPi + Deamido-NAD | cytosol | 2.7.7.1 | nadD or CEY17_RS03995 | -
deamido-NAD+:ammonia ligase (AMP-forming) | ATP + NH3 + Deamido-NAD => NAD + PPi + AMP + 2 H+ | cytosol | 6.3.1.5 | nadE | -
Deamino-NAD+ nucleotidohydrolase | H2O + Deamido-NAD => AMP + 2 H+ + Nicotinate ribonucleotide | cytosol | 3.6.1.22 | CEY17_RS04180 | -
Nicotinate D-ribonucleotide phosphohydrolase | H2O + Nicotinate ribonucleotide => Phosphate + Nicotinate D-ribonucleoside | cytosol | 3.1.3.5 | CEY17_RS01900 | -
Nicotinate D-ribonucleoside:orthophosphate ribosyltransferase | Phosphate + Nicotinate D-ribonucleoside => H+ + Niacin + Ribose 1-phosphate | cytosol | 2.4.2.1 | pgeF | -
Nicotinamide ribonucleotide phosphohydrolase | H2O + Nicotinamide ribonucleotide => Phosphate + N-Ribosylnicotinamide | cytosol | 3.1.3.5 | CEY17_RS01900 | -
N-Ribosylnicotinamide ribohydrolase | H2O + N-Ribosylnicotinamide => H+ + D-Ribose + Nicotinamide | cytosol | 3.2.2.1 | CEY17_RS07345 | -
Nicotinamide amidohydrolase | H2O + Nicotinamide => NH3 + Niacin | cytosol | 3.5.1.19 | CEY17_RS12645 | -
N-Ribosylnicotinamide:orthophosphate ribosyltransferase | Phosphate + N-Ribosylnicotinamide => H+ + Nicotinamide + Ribose 1-phosphate | cytosol | 2.4.2.1 | pgeF | -
ATP:N-ribosylnicotinamide 5'-phosphotransferase | ATP + N-Ribosylnicotinamide => ADP + H+ + Nicotinamide ribonucleotide | cytosol | 2.7.1.22 | CEY17_RS09395 | -
N-ribosylnicotinamide ribohydrolase | H2O + N-Ribosylnicotinamide => H+ + Nicotinamide + beta-D-Ribofuranose | cytosol | 3.2.2.- | CEY17_RS07345 | -
ATP:NAD+ 2'-phosphotransferase | ATP + NAD <=> NADP + ADP + H+ | cytosol | 2.7.1.23 | CEY17_RS07605 | -
L-aspartate:NAD+ oxidoreductase (deaminating) | NAD + L-Aspartate => NADH + H+ + Iminoaspartate | cytosol | 1.4.1.21 | - | -
glycerone phosphate:iminosuccinate alkyltransferase (cyclizing) | Glycerone-phosphate + Iminoaspartate => 2 H2O + Phosphate + Quinolinate + H+ | cytosol | 2.5.1.72 | nadA | -